AGORA2 Enterococcus faecalis B4674: Fructose and mannose metabolism
Organism: Enterococcus faecalis B4674
11 reactions and 9 genes.

1. D-Fructose 1-Phosphate D-Glyceraldehyde-3-Phosphate-Lyase (FBA2), EC 4.1.2.13
   D-Fructose 1-phosphate ⇌ Dihydroxyacetone phosphate + D-Glyceraldehyde  (cytosol)
   Genes: SQQ_RS09145
   Rhea 30854; KEGG R02568; MetaNetX MNXR99460

2. Rhamnulose-1-phosphate aldolase (RMPA), EC 4.1.2.19
   L-Rhamnulose 1-phosphate ⇌ Dihydroxyacetone phosphate + (S)-lactaldehyde  (cytosol)
   Genes: SQQ_RS04840
   MetaNetX MNXR84117

3. Hexokinase (D-Mannose:ATP) (HEX4), EC 2.7.1.1, 2.7.1.7
   ATP + D-Mannose → ADP + proton + D-Mannose 6-phosphate  (cytosol)
   Rhea 11031; KEGG R01326; MetaNetX MNXR95795

4. Mannose-6-Phosphate Isomerase (MAN6PI), EC 5.3.1.8
   D-Mannose 6-phosphate ⇌ D-Fructose 6-phosphate  (cytosol)
   Genes: SQQ_RS15535
   KEGG R01819; MetaNetX MNXR101382

5. mannitol-1-phosphate 5-dehydrogenase (M1PD), EC 1.1.1.17
   D-Mannitol 1-phosphate + Nicotinamide adenine dinucleotide ⇌ D-Fructose 6-phosphate + proton + Nicotinamide adenine dinucleotide - reduced  (cytosol)
   Genes: SQQ_RS04735
   MetaNetX MNXR83262

6. sorbitol-6-phosphate dehydrogenase (SBTPD), EC 1.1.1.140
   Nicotinamide adenine dinucleotide + D-Sorbitol 6-phosphate ⇌ D-Fructose 6-phosphate + proton + Nicotinamide adenine dinucleotide - reduced  (cytosol)
   Genes: SQQ_RS19255
   MetaNetX MNXR84172

7. Phosphomannomutase (PMANM), EC 5.4.2.8
   D-Mannose 1-phosphate ⇌ D-Mannose 6-phosphate  (cytosol)
   Genes: SQQ_RS14915
   Rhea 11143; KEGG R01818; MetaNetX MNXR101729

8. L-rhamnose isomerase (RMI), EC 5.3.1.14
   L-Rhamnose ⇌ L-Rhamnulose  (cytosol)
   Genes: SQQ_RS04835
   MetaNetX MNXR4630

9. rhamnulokinase (RMK), EC 2.7.1.5
   ATP + L-Rhamnulose → ADP + proton + L-Rhamnulose 1-phosphate  (cytosol)
   Genes: SQQ_RS04830
   MetaNetX MNXR4631

10. xylose isomerase (XYLI2), EC 5.3.1.5
   D-glucose ⇌ D-Fructose  (cytosol)
   Genes: SQQ_RS06145
   MetaNetX MNXR93649

11. Hexokinase (D-Fructose:ATP) (HEX7), EC 2.7.1.1, 2.7.1.4
   ATP + D-Fructose → ADP + D-Fructose 6-phosphate + proton  (cytosol)
   KEGG R00867; MetaNetX MNXR100614

Genes: SQQ_RS09145, SQQ_RS04735, SQQ_RS15535, SQQ_RS14915, SQQ_RS04835, SQQ_RS04830, SQQ_RS04840, SQQ_RS19255, SQQ_RS06145